Fatty acid biosynthesis in Odoribacter splanchnicus
Subsystem of 28118.6 (emmamglass/PATHGENN), a genome-scale metabolic model of Odoribacter splanchnicus. It holds 42 reactions and 20 genes.
The model file names no subsystems; reactions are grouped by the subsystem or pathway that their identifiers have in BiGG, VMH, KEGG or MetaCyc, so a group may be only a fragment of its pathway.
Gene identifiers with a prefix, such as osp:Odosp_1309, appear to be sequence matches in KEGG and can belong to other species.

1. Acyl-Coenzyme A Ligase (rxn37337_c), EC 6.2.1.3
   Palmitate + ATP + CoA => Palmitoyl-CoA + PPi + AMP + H+  (cytosol)
   Genes: osp:Odosp_1309 or chk:D4L85_14395 or osp:Odosp_0991 or osp:Odosp_1308 or osp:Odosp_2911 or bli:BL01325 or osp:Odosp_0974

2. C-acyltransferase(decarboxylating, oxoacyl- and enoyl-reducing) (rxn31275_c), EC 1.3.1.9, 2.3.1.86
   Myristoyl-ACP + NAD <=> (2E)-Tetradecenoyl-[acp] + NADH + 2 H+  (cytosol)
   Genes: osp:Odosp_1742 or osp:Odosp_0765 or stk:STP_0206

3. C-acyltransferase(decarboxylating, oxoacyl- and enoyl-reducing and (rxn30116_c), EC 1.3.1.10, 2.3.1.85
   NADP + Myristoyl-ACP <=> NADPH + 2 H+ + (2E)-Tetradecenoyl-[acp]  (cytosol)
   Genes: osp:Odosp_0765

4. Fatty-Acid Synthase (rxn31326_c), EC 2.3.1.85, 2.3.1.86, 4.2.1.59
   HMA <=> H2O + (2E)-Tetradecenoyl-[acp]  (cytosol)
   Genes: osp:Odosp_1902

5. (3R)-3-Hydroxypalmitoyl-[acyl-carrier-protein]:NADP+ oxidoreductase (rxn31257_c), EC 1.1.1.100, 2.3.1.85, 2.3.1.86
   R-3-hydroxypalmitoyl-acyl-carrierprotein- + NADP + 2 H+ <=> 3-oxohexadecanoyl-acp + NADPH  (cytosol)
   Genes: osp:Odosp_0973 or osp:Odosp_0672 or dwd:DSCW_59070 or pchi:PC41400_06635

6. 3-oxoacyl-[acyl-carrier-protein] synthase (rxn31276_c), EC 2.3.1.179, 2.3.1.180, 2.3.1.41
   Myristoyl-ACP + Malonyl-acyl-carrierprotein- <=> CO2 + 3-oxohexadecanoyl-acp + ACP  (cytosol)
   Genes: osp:Odosp_2974

7. Fatty-Acyl-Acp Hydrolase (N-C8:0) (rxn34727_c), EC 3.1.2.-, 3.1.2.14
   Octanoyl-ACP + H2O <=> octanoate + ACP + H+  (cytosol)
   Genes: osp:Odosp_3525

8. Fatty-Acyl-Acp Hydrolase (N-C10:0) (rxn34719_c), EC 3.1.2.-, 3.1.2.14
   Decanoyl-ACP + H2O <=> Decanoate + H+ + ACP  (cytosol)
   Genes: osp:Odosp_3525

9. 3.1.2.21-RXN (rxn37968_c), EC 3.1.2.14
   Dodecanoyl-ACP + H2O <=> ddca + H+ + ACP  (cytosol)
   Genes: osp:Odosp_3525

10. 3-oxo-hexanoyl-[acyl-carrier protein] synthase (rxn38482_c), EC 2.3.1.179, 2.3.1.180, 2.3.1.41
   Malonyl-acyl-carrierprotein- + Butyryl-ACP <=> CO2 + 3-Oxohexanoyl-[acp] + ACP  (cytosol)
   Genes: osp:Odosp_2974

11. 3-Hydroxyhexanoyl-[Acyl-Carrier Protein] Reductase (rxn38484_c), EC 1.1.1.100, 2.3.1.85, 2.3.1.86
   D-3-Hydroxyhexanoyl-[acp] + NADP <=> 3-Oxohexanoyl-[acp] + NADPH  (cytosol)
   Genes: osp:Odosp_0973 or osp:Odosp_0672 or dwd:DSCW_59070 or pchi:PC41400_06635

12. 3-oxo-decanoyl-[acyl-carrier protein] synthase (rxn38486_c), EC 2.3.1.179, 2.3.1.180, 2.3.1.41
   Octanoyl-ACP + Malonyl-acyl-carrierprotein- <=> CO2 + 3-oxodecanoyl-acp + ACP  (cytosol)
   Genes: osp:Odosp_2974

13. (3R)-3-Hydroxydecanoyl-[acyl-carrier-protein]:NADP+ oxidoreductase (rxn31255_c), EC 1.1.1.100, 2.3.1.85, 2.3.1.86
   (R)-3-Hydroxydecanoyl-[acyl-carrier protein] + NADP <=> 3-oxodecanoyl-acp + NADPH + H+  (cytosol)
   Genes: osp:Odosp_0973 or osp:Odosp_0672 or dwd:DSCW_59070 or pchi:PC41400_06635

14. Beta-Ketoacyl-Acp Synthetase (rxn38490_c), EC 2.3.1.179, 2.3.1.180, 2.3.1.41
   Dodecanoyl-ACP + Malonyl-acyl-carrierprotein- <=> CO2 + 3-oxotetradecanoyl-acp + ACP  (cytosol)
   Genes: osp:Odosp_2974

15. 3-Oxo-Meristoyl-[Acyl-Carrier Protein] Reductase (rxn38492_c), EC 1.1.1.100, 2.3.1.85, 2.3.1.86
   NADP + HMA <=> 3-oxotetradecanoyl-acp + NADPH  (cytosol)
   Genes: osp:Odosp_0973 or osp:Odosp_0672 or dwd:DSCW_59070 or pchi:PC41400_06635

16. 3-oxo-octanoyl-[acyl-carrier protein] synthase (rxn38485_c), EC 2.3.1.179, 2.3.1.180, 2.3.1.41
   H+ + Hexanoyl-ACP + Malonyl-acyl-carrierprotein- <=> CO2 + 3-oxooctanoyl-acp + ACP  (cytosol)
   Genes: osp:Odosp_2974

17. (3R)-3-Hydroxyoctanoyl-[acyl-carrier-protein]:NADP+ oxidoreductase (rxn31256_c), EC 1.1.1.100, 2.3.1.85, 2.3.1.86
   (R)-3-Hydroxyoctanoyl-[acyl-carrier protein] + NADP <=> 3-oxooctanoyl-acp + NADPH + H+  (cytosol)
   Genes: osp:Odosp_0973 or osp:Odosp_0672 or dwd:DSCW_59070 or pchi:PC41400_06635

18. Acetoacetyl-[Acyl-Carrier Protein] Synthase (rxn37965_c), EC 2.3.1.179, 2.3.1.180, 2.3.1.41
   Acetyl-ACP + Malonyl-acyl-carrierprotein- <=> CO2 + Acetoacetyl-ACP + ACP  (cytosol)
   Genes: osp:Odosp_2974

19. (3R)-3-Hydroxybutanoyl-[acyl-carrier protein]:NADP+ oxidoreductase (rxn31254_c), EC 1.1.1.100, 2.3.1.85, 2.3.1.86
   (R)-3-Hydroxybutanoyl-[acyl-carrier protein] + NADP <=> Acetoacetyl-ACP + NADPH  (cytosol)
   Genes: osp:Odosp_0973 or osp:Odosp_0672 or dwd:DSCW_59070 or pchi:PC41400_06635

20. 3-oxo-dodecanoyl-[acyl-carrier protein] synthase (rxn38487_c), EC 2.3.1.179, 2.3.1.180, 2.3.1.41
   Decanoyl-ACP + Malonyl-acyl-carrierprotein- <=> CO2 + 3-oxododecanoyl-acp + ACP  (cytosol)
   Genes: osp:Odosp_2974

21. 3-Oxo-Dodecanoyl-[Acyl-Carrier Protein] Reductase (rxn38489_c), EC 1.1.1.100, 2.3.1.85, 2.3.1.86
   D-3-Hydroxydodecanoyl-[acp] + NADP <=> 3-oxododecanoyl-acp + NADPH  (cytosol)
   Genes: osp:Odosp_0973 or osp:Odosp_0672 or dwd:DSCW_59070 or pchi:PC41400_06635

22. 3-Oxoacyl-[Acyl-Carrier-Protein] Synthase Homolog (rxn30096_c), EC 2.3.1.-, 2.3.1.179, 2.3.1.41
   H+ + hexadecanoyl-acp + Malonyl-acyl-carrierprotein- <=> 3-Oxostearoyl-[acp] + CO2 + ACP  (cytosol)
   Genes: osp:Odosp_2974

23. FabD (rxn30156_c), EC 2.3.1.39, 2.3.1.85, 2.3.1.86
   H+ + Malonyl-CoA + ACP <=> CoA + Malonyl-acyl-carrierprotein-  (cytosol)
   Genes: osp:Odosp_3508 or osp:Odosp_2999

24. ACCOACr (rxn38011_c), EC 6.4.1.2
   ATP + Acetyl-CoA + H2CO3 => Malonyl-CoA + ADP + Phosphate + H+  (cytosol)
   Genes: osp:Odosp_2064

25. Fatty-Acid Synthase (rxn31323_c), EC 2.3.1.85, 2.3.1.86, 4.2.1.58
   (R)-3-Hydroxyoctanoyl-[acyl-carrier protein] <=> H2O + (2E)-Octenoyl-[acp]  (cytosol)
   Genes: osp:Odosp_1902

26. Trans Oct-2-Enoyl-[Acp] Reductase (rxn25746_c), EC 1.3.1.9, 2.3.1.86
   NAD + Octanoyl-ACP <=> (2E)-Octenoyl-[acp] + NADH + H+  (cytosol)
   Genes: osp:Odosp_1742 or osp:Odosp_0765 or stk:STP_0206

27. Enoyl-[Acyl-Carrier-Protein] Reductase (Nadph) (N-C8:0) (rxn34718_c), EC 1.3.1.10, 1.3.1.39, 2.3.1.85
   NADPH + H+ + (2E)-Octenoyl-[acp] <=> NADP + Octanoyl-ACP  (cytosol)
   Genes: osp:Odosp_0765

28. Fatty-Acid Synthase (rxn31322_c), EC 2.3.1.85, 2.3.1.86, 4.2.1.58
   D-3-Hydroxyhexanoyl-[acp] <=> H2O + (2E)-Hexenoyl-[acp]  (cytosol)
   Genes: osp:Odosp_1902

29. Trans Hex-2-Enoyl-[Acp]-Reductase (rxn25745_c), EC 1.3.1.9, 2.3.1.86
   Hexanoyl-ACP + NAD <=> (2E)-Hexenoyl-[acp] + NADH + H+  (cytosol)
   Genes: osp:Odosp_1742 or osp:Odosp_0765 or stk:STP_0206

30. Enoyl-[Acyl-Carrier-Protein] Reductase (Nadph) (N-C6:0) (rxn34717_c), EC 1.3.1.10, 1.3.1.39, 2.3.1.85
   NADPH + H+ + (2E)-Hexenoyl-[acp] <=> NADP + Hexanoyl-ACP  (cytosol)
   Genes: osp:Odosp_0765

31. Fatty-Acid Synthase (rxn31324_c), EC 2.3.1.85, 2.3.1.86, 4.2.1.58
   (R)-3-Hydroxydecanoyl-[acyl-carrier protein] <=> H2O + H+ + (2E)-Decenoyl-[acp]  (cytosol)
   Genes: osp:Odosp_1902

32. 2enoyl-acp reductase (c10:0) (rxn31272_c), EC 1.3.1.9, 2.3.1.86
   NAD + Decanoyl-ACP <=> (2E)-Decenoyl-[acp] + NADH + 2 H+  (cytosol)
   Genes: osp:Odosp_1742 or osp:Odosp_0765 or stk:STP_0206

33. Enoyl-[Acyl-Carrier-Protein] Reductase (Nadph) (N-C10:0) (rxn34709_c), EC 1.3.1.10, 2.3.1.85
   NADPH + 2 H+ + (2E)-Decenoyl-[acp] <=> NADP + Decanoyl-ACP  (cytosol)
   Genes: osp:Odosp_0765

34. Crotonoyl-[Acyl-Carrier-Protein] Hydratase (rxn31321_c), EC 4.2.1.58
   (R)-3-Hydroxybutanoyl-[acyl-carrier protein] <=> H2O + But-2-enoyl-[acyl-carrier protein]  (cytosol)
   Genes: osp:Odosp_1902

35. 2enoyl-acp reductase (c4:0) (rxn31253_c), EC 1.3.1.9, 2.3.1.86
   Butyryl-ACP + NAD <=> But-2-enoyl-[acyl-carrier protein] + NADH + 2 H+  (cytosol)
   Genes: osp:Odosp_1742 or osp:Odosp_0765 or stk:STP_0206

36. Enoyl-[Acyl-Carrier-Protein] Reductase (Nadph) (N-C4:0) (rxn34716_c), EC 1.3.1.10
   NADPH + 2 H+ + But-2-enoyl-[acyl-carrier protein] <=> NADP + Butyryl-ACP  (cytosol)
   Genes: osp:Odosp_0765

37. Fatty-Acid Synthase (rxn31325_c), EC 2.3.1.85, 2.3.1.86, 4.2.1.58
   D-3-Hydroxydodecanoyl-[acp] <=> H2O + (2E)-Dodecenoyl-[acp]  (cytosol)
   Genes: osp:Odosp_1902

38. Trans Dodec-2-Enoyl-[Acp] Reductase (rxn25749_c), EC 1.3.1.9, 2.3.1.86
   NAD + Dodecanoyl-ACP <=> (2E)-Dodecenoyl-[acp] + NADH + 2 H+  (cytosol)
   Genes: osp:Odosp_1742 or osp:Odosp_0765 or stk:STP_0206

39. Enoyl-[Acyl-Carrier-Protein] Reductase (Nadph) (N-C12:0) (rxn34710_c), EC 1.3.1.10, 1.3.1.39, 2.3.1.85
   NADPH + 2 H+ + (2E)-Dodecenoyl-[acp] <=> NADP + Dodecanoyl-ACP  (cytosol)
   Genes: osp:Odosp_0765

40. Fatty-Acid Synthase (rxn31327_c), EC 2.3.1.85, 2.3.1.86, 4.2.1.61
   2 H+ + R-3-hydroxypalmitoyl-acyl-carrierprotein- <=> H2O + (2E)-Hexadecenoyl-[acp]  (cytosol)
   Genes: osp:Odosp_1902

41. 2enoyl-acp reductase (c16:0) (rxn31277_c), EC 1.3.1.9, 2.3.1.86
   hexadecanoyl-acp + NAD <=> (2E)-Hexadecenoyl-[acp] + NADH + H+  (cytosol)
   Genes: osp:Odosp_1742 or osp:Odosp_0765 or stk:STP_0206

42. Hexadecanoyl-[Acyl-Carrier Protein:Malonyl-Coa (rxn31887_c), EC 1.3.1.10, 2.3.1.85
   NADPH + H+ + (2E)-Hexadecenoyl-[acp] <=> NADP + hexadecanoyl-acp  (cytosol)
   Genes: osp:Odosp_0765

Genes: osp:Odosp_3525, osp:Odosp_1309, chk:D4L85_14395, osp:Odosp_0991, osp:Odosp_1308, osp:Odosp_2911, bli:BL01325, osp:Odosp_0974, osp:Odosp_1742, osp:Odosp_0765, stk:STP_0206, osp:Odosp_0973, osp:Odosp_0672, dwd:DSCW_59070, pchi:PC41400_06635, osp:Odosp_2064, osp:Odosp_2974, osp:Odosp_3508, osp:Odosp_2999, osp:Odosp_1902